S89_minglc_871_04-11-2021 (andreas-wagner-uzh/community-assembly-2022): Histidine metabolism
Organism: an organism or community that the file does not name
6 reactions.
The model file names no subsystems; reactions are grouped by the subsystem or pathway that their identifiers have in BiGG, VMH, KEGG or MetaCyc, so a group may be only a fragment of its pathway.

1. 4-imidazolone-5-propanoate:oxygen oxidoreductase
   H2O + O2 + 4-Imidazolone-5-propanoate -> H2O2 + Hydantoin-propionate  (cytosol)

2. L-Histidinol:NAD+ oxidoreductase
   NAD + histd -> NADH + H+ + L-Histidinal  (cytosol)

3. N-Formyl-L-aspartate amidohydrolase
   H2O + N-Formyl-L-aspartate -> L-Aspartate + for  (cytosol)

4. Imidazole acetaldehyde:NAD+ oxidoreductase
   H2O + NAD + Imidazole acetaldehyde -> NADH + H+ + 4-Imidazoleacetate  (cytosol)

5. L-Histidine:beta-alanine ligase (AMP-forming)
   ATP + ala-B + L-Histidine -> PPi + AMP + Carnosine  (cytosol)

6. Nalpha-(beta-alanyl)-L-histidine hydrolase
   H2O + Carnosine -> ala-B + L-Histidine  (cytosol)